Cardiolipin Biosynthesis CL(14:0/16:0/20:3(11Z,14Z,17Z)/20:2(11Z,14Z)) (SMP0199877)

Organism: Homo sapiens
Category: Metabolic

Summary
Cardiolipin (CL) is an important component of the inner mitochondrial membrane where it constitutes about 20% of the total lipid composition. It is essential for the optimal function of numerous enzymes that are involved in mitochondrial energy metabolism (Wikipedia). Cardiolipin biosynthesis occurs mainly in the mitochondria, but there also exists an alternative synthesis route for CDP-diacylglycerol that takes place in the endoplasmic reticulum. This second route may supplement this pathway. All membrane-localized enzymes are coloured dark green in the image. First, dihydroxyacetone phosphate (or glycerone phosphate) from glycolysis is used by the cytosolic enzyme glycerol-3-phosphate dehydrogenase [NAD(+)] to synthesize sn-glycerol 3-phosphate. Second, the mitochondrial outer membrane enzyme glycerol-3-phosphate acyltransferase esterifies an acyl-group to the sn-1 position of sn-glycerol 3-phosphate to form 1-acyl-sn-glycerol 3-phosphate (lysophosphatidic acid or LPA). Third, the enzyme 1-acyl-sn-glycerol-3-phosphate acyltransferase converts LPA into phosphatidic acid (PA or 1,2-diacyl-sn-glycerol 3-phosphate) by esterifying an acyl-group to the sn-2 position of the glycerol backbone. PA is then transferred to the inner mitochondrial membrane to continue cardiolipin synthesis. Fourth, magnesium-dependent phosphatidate cytidylyltransferase catalyzes the conversion of PA into CDP-diacylglycerol. Fifth, CDP-diacylglycerol--glycerol-3-phosphate 3-phosphatidyltransferase synthesizes phosphatidylglycerophosphate (PGP). Sixth, phosphatidylglycerophosphatase and protein-tyrosine phosphatase dephosphorylates PGP to form phosphatidylglycerol (PG). Last, cardiolipin synthase catalyzes the synthesis of cardiolipin by transferring a phosphatidyl group from a second CDP-diacylglycerol to PG. It requires a divalent metal cation cofactor.

Reactions among these elements
1. Dihydroxyacetone phosphate + NADH => Glycerol 3-phosphate + NAD; enzyme: Glycerol-3-phosphate dehydrogenase [NAD(+)], cytoplasmic (GPD1)
2. CDP-DG(14:0/16:0) + Glycerol 3-phosphate => PGP(14:0/16:0) + Cytidine monophosphate; enzyme: CDP-diacylglycerol--glycerol-3-phosphate 3-phosphatidyltransferase, mitochondrial
3. Tetradecanoyl-CoA  + Glycerol 3-phosphate => Coenzyme A + LysoPA(14:0/0:0); enzyme: Glycerol-3-phosphate acyltransferase (GPAM), glycerol-3-phosphate acyltransferase

Proteins
Glycerol-3-phosphate dehydrogenase [NAD(+)], cytoplasmic (GPD1, P21695); 1-Acyl-sn-glycerol-3-phosphate acyltransferase epsilon (AGPAT5, Q9NUQ2); Phosphatidate cytidylyltransferase 2 (CDS2, O95674); CDP-diacylglycerol--glycerol-3-phosphate 3-phosphatidyltransferase, mitochondrial (PGS1, Q32NB8); Phosphatidylglycerophosphatase and protein-tyrosine phosphatase 1 (PTPMT1, Q8WUK0); Cardiolipin synthase (CRLS1, Q9UJA2); Glycerol-3-phosphate acyltransferase

Genes in the diagram
GPAM

Metabolites
CDP-DG(14:0/16:0); Coenzyme A; Cytidine monophosphate; Cytidine triphosphate; Dihydroxyacetone phosphate; Glycerol 3-phosphate; Hydrogen Ion; LysoPA(14:0/0:0); NAD; NADH; PA(14:0/16:0); PG(16:0/16:0); PGP(14:0/16:0); Phosphate; Pyrophosphate; Tetradecanoyl-CoA ; Water

References
PMID 16678169, PMID 21173190, PMID 22409430, PMID 16460752, PMID 24549054, PMID 7772607, PMID 14702039, PMID 17974005